Organism: Homo sapiens
Category: Metabolic

Description:
A triglyceride (TG, triacylglycerol, TAG, or triacylglyceride) is an ester derived from glycerol and three fatty acids. Triglycerides are the main constituents of body fat in humans and other animals, as well as vegetable fat. They are also present in the blood to enable the bidirectional transference of adipose fat and blood glucose from the liver, and are a major component of human skin oils. (Wikipedia) De novo biosynthesis of triglycerides is also known as the phosphatidic acid pathway, and it is mainly associated with the liver and adipose tissue. All membrane-localized enzymes are coloured dark green in the image. First, dihydroxyacetone phosphate (or glycerone phosphate) from glycolysis is used by the cytosolic enzyme glycerol-3-phosphate dehydrogenase [NAD(+)] to synthesize sn-glycerol 3-phosphate. Second, the mitochondrial outer membrane enzyme glycerol-3-phosphate acyltransferase esterifies an acyl-group to the sn-1 position of sn-glycerol 3-phosphate to form 1-acyl-sn-glycerol 3-phosphate (lysophosphatidic acid or LPA). The next three steps are localized to the endoplasmic reticulum membrane. The enzyme 1-acyl-sn-glycerol-3-phosphate acyltransferase converts LPA into phosphatidic acid (1,2-diacyl-sn-glycerol 3-phosphate) by esterifying an acyl-group to the sn-2 position of the glycerol backbone. Next, magnesium-dependent phosphatidate phosphatase catalyzes the conversion of phosphatidic acid into diacylglycerol. Last, the enzyme diacylglycerol O-acyltransferase synthesizes triacylglycerol from diacylglycerol and a fatty acyl-CoA.

Proteins:
Glycerol-3-phosphate acyltransferase 1, mitochondrial (GPAM, Q9HCL2); Glycerol-3-phosphate dehydrogenase [NAD(+)], cytoplasmic (GPD1, P21695); 1-acyl-sn-glycerol-3-phosphate acyltransferase alpha (AGPAT1, Q99943); Diacylglycerol O-acyltransferase 1 (DGAT1, O75907); Phosphatidate phosphatase LPIN1 (LPIN1, Q14693)

Metabolites:
Coenzyme A; DG(i-21:0/i-15:0/0:0); Dihydroxyacetone phosphate; Glycerol 3-phosphate; Hydrogen Ion; Isoheneicosanoyl-CoA; Isopentadecanoyl-CoA; Isotridecanoyl-CoA; LPA(i-21:0/0:0); NAD; NADH; PA(i-21:0/i-15:0); Phosphate; TG(i-21:0/i-15:0/i-13:0); Water

Reactions:
1. NADH + Dihydroxyacetone phosphate + Hydrogen Ion => NAD + Glycerol 3-phosphate; catalysed by Glycerol-3-phosphate dehydrogenase [NAD(+)], cytoplasmic (GPD1)
2. Isoheneicosanoyl-CoA + Glycerol 3-phosphate => Coenzyme A + LPA(i-21:0/0:0); catalysed by Glycerol-3-phosphate acyltransferase 1, mitochondrial (GPAM)
3. Isopentadecanoyl-CoA + LPA(i-21:0/0:0) => Coenzyme A + PA(i-21:0/i-15:0); catalysed by 1-acyl-sn-glycerol-3-phosphate acyltransferase alpha (AGPAT1)
4. PA(i-21:0/i-15:0) + Water => DG(i-21:0/i-15:0/0:0) + Phosphate; catalysed by Phosphatidate phosphatase LPIN1 (LPIN1)
5. Isotridecanoyl-CoA + DG(i-21:0/i-15:0/0:0) => Coenzyme A + TG(i-21:0/i-15:0/i-13:0); catalysed by Diacylglycerol O-acyltransferase 1 (DGAT1)

Linked pathways:
Glycolysis via Dihydroxyacetone phosphate

References:
PMID 18238778, PMID 21873652, PMID 16214399, PMID 8944226, PMID 24549054, PMID 7772607, PMID 14702039, PMID 17974005

Pathway: De Novo Triacylglycerol Biosynthesis TG(i-21:0/i-15:0/i-13:0) (SMP0041336, PW042240)